One subsystem of 28131.7 (emmamglass/PATHGENN), a genome-scale metabolic model of Prevotella intermedia: 3 reactions and 2 genes.
The model file names no subsystems; reactions are grouped by the subsystem or pathway that their identifiers have in BiGG, VMH, KEGG or MetaCyc, so a group may be only a fragment of its pathway.
Identifiers like pit:PIN17_A1945 are KEGG genes, often of other species, which seem to stand in for this genome's matching genes.

reaction | equation | compartment | EC | gene rule | PMID
Biotin:CoA ligase (AMP-forming) | BIOT + ATP → Biotinyl-5-AMP + PPi | cytosol | 6.2.1.11, 6.3.4.10, 6.3.4.11 | pit:PIN17_A1945 | -
Biotinyl-5'-AMP:apo-[carboxylase] ligase (AMP-forming) | Apo-[carboxylase] + Biotinyl-5-AMP ⇌ Holo-[carboxylase] + AMP + 2 H+ | cytosol | 6.3.4.10, 6.3.4.11, 6.3.4.15 | pit:PIN17_A1945 | -
6-Carboxyhexanoyl-Coa:L-Alanine C-Carboxyhexanoyltransferase (Decarboxylating) | Pimeloyl-CoA + L-Alanine + H+ ⇌ 8-Amino-7-oxononanoate + CoA + CO2 | cytosol | 2.3.1.47 | pit:PIN17_A1483 | -

Subsystem: Biotin metabolism